dipicolinate biosynthesis in an organism or community that the file does not name
Subsystem of output_orthofinder_from_ec042 (PaulineGHG/aucomana), a genome-scale metabolic model of an organism or community that the file does not name. It holds 3 reactions and 5 genes.

reaction | equation | compartment | EC | gene rule | PMID
ASPARTATE-SEMIALDEHYDE-DEHYDROGENASE-RXN: aspartate-semialdehyde dehydrogenase | NADP+ + L-aspartate 4-semialdehyde + phosphate <-> L-aspartyl-4-phosphate + NADPH + H+ | cytosol | - | c4220 | -
ASPARTATEKIN-RXN: bifunctional aspartokinase/homoserine dehydrogenase II] | L-aspartate + ATP -> L-aspartyl-4-phosphate + ADP | cytosol | - | (c4893) or (c4990) or (c0003) | -
DIHYDRODIPICSYN-RXN: dihydrodipicolinate synthase | pyruvate + L-aspartate 4-semialdehyde -> (2S,4S)-4-hydroxy-2,3,4,5-tetrahydrodipicolinate + H2O + H+ | cytosol | - | c3006 | -